# Cardiolipin Biosynthesis CL(16:0/16:0/22:5(4Z,7Z,10Z,13Z,16Z)/20:4(5Z,8Z,11Z,14Z)) (SMP0027030, PW027907)

Organism: Homo sapiens
Category: Metabolite Pathway / Metabolic

## Description
Cardiolipin (CL) is an important component of the inner mitochondrial membrane where it constitutes about 20% of the total lipid composition. It is essential for the optimal function of numerous enzymes that are involved in mitochondrial energy metabolism. (Wikipedia) Cardiolipin biosynthesis occurs mainly in the mitochondria, but there also exists an alternative synthesis route for CDP-diacylglycerol that takes place in the endoplasmic reticulum. This second route may supplement this pathway. All membrane-localized enzymes are coloured dark green in the image. First, dihydroxyacetone phosphate (or glycerone phosphate) from glycolysis is used by the cytosolic enzyme glycerol-3-phosphate dehydrogenase [NAD(+)] to synthesize sn-glycerol 3-phosphate. Second, the mitochondrial outer membrane enzyme glycerol-3-phosphate acyltransferase esterifies an acyl-group to the sn-1 position of sn-glycerol 3-phosphate to form 1-acyl-sn-glycerol 3-phosphate (lysophosphatidic acid or LPA). Third, the enzyme 1-acyl-sn-glycerol-3-phosphate acyltransferase converts LPA into phosphatidic acid (PA or 1,2-diacyl-sn-glycerol 3-phosphate) by esterifying an acyl-group to the sn-2 position of the glycerol backbone. PA is then transferred to the inner mitochondrial membrane to continue cardiolipin synthesis. Fourth, magnesium-dependent phosphatidate cytidylyltransferase catalyzes the conversion of PA into CDP-diacylglycerol. Fifth, CDP-diacylglycerol--glycerol-3-phosphate 3-phosphatidyltransferase synthesizes phosphatidylglycerophosphate (PGP). Sixth, phosphatidylglycerophosphatase and protein-tyrosine phosphatase dephosphorylates PGP to form phosphatidylglycerol (PG). Last, cardiolipin synthase catalyzes the synthesis of cardiolipin by transferring a phosphatidyl group from a second CDP-diacylglycerol to PG. It requires a divalent metal cation cofactor.

## Steps
1. NADH + Dihydroxyacetone phosphate + Hydrogen Ion => NAD + Glycerol 3-phosphate; catalyst: Glycerol-3-phosphate dehydrogenase [NAD(+)], cytoplasmic (GPD1)
2. Palmityl-CoA + Glycerol 3-phosphate => Coenzyme A + LPA(16:0/0:0); catalyst: Glycerol-3-phosphate acyltransferase 1, mitochondrial (GPAM)
3. Palmityl-CoA + LPA(16:0/0:0) => Coenzyme A + PA(16:0/16:0); catalyst: 1-acyl-sn-glycerol-3-phosphate acyltransferase epsilon (AGPAT5)
4. Cytidine triphosphate + PA(16:0/16:0) => Pyrophosphate + CDP-DG(16:0/16:0); catalyst: Phosphatidate cytidylyltransferase 2 (CDS2); EC 2.7.7.41
5. Glycerol 3-phosphate + CDP-DG(16:0/16:0) => Cytidine monophosphate + PGP(16:0/16:0); catalyst: CDP-diacylglycerol--glycerol-3-phosphate 3-phosphatidyltransferase, mitochondrial (PGS1); EC 2.7.8.5
6. Water + PGP(16:0/16:0) => PG(16:0/16:0) + Phosphate; catalyst: Phosphatidylglycerophosphatase and protein-tyrosine phosphatase 1 (PTPMT1)
7. PG(16:0/16:0) + CDP-DG(22:5(4Z,7Z,10Z,13Z,16Z)/20:4(5Z,8Z,11Z,14Z)) => Cytidine monophosphate + CL(16:0/16:0/22:5(4Z,7Z,10Z,13Z,16Z)/20:4(5Z,8Z,11Z,14Z)); catalyst: Cardiolipin synthase (CRLS1)

## Linked pathways
Glycolysis via Dihydroxyacetone phosphate

## Proteins
Phosphatidate cytidylyltransferase 2 (CDS2, O95674); Cardiolipin synthase (CRLS1, Q9UJA2); CDP-diacylglycerol--glycerol-3-phosphate 3-phosphatidyltransferase, mitochondrial (PGS1, Q32NB8); Glycerol-3-phosphate acyltransferase 1, mitochondrial (GPAM, Q9HCL2); Glycerol-3-phosphate dehydrogenase [NAD(+)], cytoplasmic (GPD1, P21695); Phosphatidylglycerophosphatase and protein-tyrosine phosphatase 1 (PTPMT1, Q8WUK0); 1-acyl-sn-glycerol-3-phosphate acyltransferase epsilon (AGPAT5, Q9NUQ2)

## Metabolites
CDP-DG(16:0/16:0); CDP-DG(22:5(4Z,7Z,10Z,13Z,16Z)/20:4(5Z,8Z,11Z,14Z)); CL(16:0/16:0/22:5(4Z,7Z,10Z,13Z,16Z)/20:4(5Z,8Z,11Z,14Z)); Coenzyme A; Cytidine monophosphate; Cytidine triphosphate; Dihydroxyacetone phosphate; Glycerol 3-phosphate; Hydrogen Ion; LPA(16:0/0:0); NAD; NADH; PA(16:0/16:0); PG(16:0/16:0); PGP(16:0/16:0); Palmityl-CoA; Phosphate; Pyrophosphate; Water

## References
PMID 16678169, PMID 21173190, PMID 22409430, PMID 18238778, PMID 16460752, PMID 24549054, PMID 7772607, PMID 14702039, PMID 17974005